Lactobacillus_reuteri_CF48_3A_ (opencobra/cobratoolbox): Exchange/demand reaction
Organism: Limosilactobacillus reuteri CF48-3A
114 reactions and 115 genes.

reaction | equation | compartment | EC | gene rule | PMID
DM_atp_c_: DM atp(c) | Water + ATP => proton + hydrogenphosphate + ADP | cytosol | - | - | -
dreplication: DNA replication | => DNA replication | cytosol | - | (525341.3.peg.1014 and 525341.3.peg.1656 and 525341.3.peg.1671 and 525341.3.peg.1946 and 525341.3.peg.1947 and 525341.3.peg.217 and 525341.3.peg.218 and 525341.3.peg.221 and 525341.3.peg.222 and 525341.3.peg.224 and 525341.3.peg.230 and 525341.3.peg.564 and 525341.3.peg.570 and 525341.3.peg.708 and 525341.3.peg.807 and 525341.3.peg.821 and 525341.3.peg.824 and 525341.3.peg.825 and 525341.3.peg.855 and 525341.3.peg.908 and 525341.3.peg.909 and 525341.3.peg.914 and 525341.3.peg.921 and 525341.3.peg.967) or (525341.3.peg.1014 and 525341.3.peg.1656 and 525341.3.peg.1671 and 525341.3.peg.1946 and 525341.3.peg.1947 and 525341.3.peg.217 and 525341.3.peg.218 and 525341.3.peg.221 and 525341.3.peg.222 and 525341.3.peg.224 and 525341.3.peg.230 and 525341.3.peg.564 and 525341.3.peg.570 and 525341.3.peg.807 and 525341.3.peg.821 and 525341.3.peg.824 and 525341.3.peg.825 and 525341.3.peg.855 and 525341.3.peg.908 and 525341.3.peg.909 and 525341.3.peg.914 and 525341.3.peg.921) | -
pbiosynthesis: Protein biosynthesis | => Protein biosynthesis | cytosol | - | 525341.3.peg.1012 and 525341.3.peg.1013 and 525341.3.peg.1028 and 525341.3.peg.1033 and 525341.3.peg.1065 and 525341.3.peg.1085 and 525341.3.peg.1092 and 525341.3.peg.1226 and 525341.3.peg.1414 and 525341.3.peg.1500 and 525341.3.peg.1529 and 525341.3.peg.1533 and 525341.3.peg.1646 and 525341.3.peg.1652 and 525341.3.peg.1663 and 525341.3.peg.1670 and 525341.3.peg.1688 and 525341.3.peg.1690 and 525341.3.peg.1703 and 525341.3.peg.1704 and 525341.3.peg.1714 and 525341.3.peg.1828 and 525341.3.peg.1837 and 525341.3.peg.1942 and 525341.3.peg.1943 and 525341.3.peg.1944 and 525341.3.peg.1952 and 525341.3.peg.1953 and 525341.3.peg.1958 and 525341.3.peg.1960 and 525341.3.peg.1961 and 525341.3.peg.1962 and 525341.3.peg.1966 and 525341.3.peg.1967 and 525341.3.peg.1968 and 525341.3.peg.1969 and 525341.3.peg.1970 and 525341.3.peg.1971 and 525341.3.peg.1972 and 525341.3.peg.1973 and 525341.3.peg.1974 and 525341.3.peg.1975 and 525341.3.peg.1976 and 525341.3.peg.1977 and 525341.3.peg.1978 and 525341.3.peg.1979 and 525341.3.peg.1980 and 525341.3.peg.1981 and 525341.3.peg.1982 and 525341.3.peg.1983 and 525341.3.peg.1984 and 525341.3.peg.1985 and 525341.3.peg.1986 and 525341.3.peg.216 and 525341.3.peg.223 and 525341.3.peg.225 and 525341.3.peg.229 and 525341.3.peg.297 and 525341.3.peg.340 and 525341.3.peg.355 and 525341.3.peg.378 and 525341.3.peg.416 and 525341.3.peg.420 and 525341.3.peg.423 and 525341.3.peg.582 and 525341.3.peg.583 and 525341.3.peg.710 and 525341.3.peg.711 and 525341.3.peg.722 and 525341.3.peg.733 and 525341.3.peg.734 and 525341.3.peg.760 and 525341.3.peg.785 and 525341.3.peg.922 and 525341.3.peg.923 and 525341.3.peg.936 and 525341.3.peg.939 and 525341.3.peg.968 and 525341.3.peg.975 | -
rtranscription: RNA transcription | => RNA transcription | cytosol | - | 525341.3.peg.1431 and 525341.3.peg.1649 and 525341.3.peg.1657 and 525341.3.peg.1707 and 525341.3.peg.1708 and 525341.3.peg.1959 and 525341.3.peg.215 and 525341.3.peg.237 and 525341.3.peg.238 and 525341.3.peg.809 and 525341.3.peg.920 and 525341.3.peg.965 | -
Boundary reactions, cytosol, leaves the system: 2-Oxobutanoate; cardiolipin (tetratetradecanoyl, n-C14:0); cardiolipin (tetrahexadecanoyl, n-C16:0); cardiolipin (tetraoctadecanoyl, n-C18:0); cardiolipin (14-methyl-pentadecanoyl, iso-C16).
Boundary reactions, cytosol, both ways: 4,5-dihydroxy-2,3-pentanedione; Produced biomass; 5,6-Dimethylbenzimidazole.
Boundary reactions, extracellular space, both ways: Propane-1,3-diol; chenodeoxycholate; acetate; acetaldehyde; D-alanine; L-arabinose; L-argininium(1+); Arsenobetaine; L-asparagine; L-aspartate(1-); Biotin; calcium(2+); Cadmium; L-cysteinylglycine; Cholate; Chloride; carbon dioxide; Co2+; crotonobetaine; Cu2+; L-cysteine; laurate; Dextrin; glycochenodeoxycholate; 2-deoxy-D-ribose; ethanol; Fe2+; Fe3+; D-Galactose; galactitol; gamma-butyrobetaine; glycocholate; D-glucose; D-gluconate; L-glutamine; L-glutamate(1-); Glycine; glycine betaine; Glycerol; proton; Hydrogen; Water; Hexadecanoate (n-C16:0); Hg2+; L-histidine; L-isoleucine; indole-3-acetate; potassium; (R)-lactate; (S)-lactate; L-leucine; L-lysinium(1+); Maltose; mannotriose (beta-1,4); Melibiose; D-Methionine; L-methionine; L-methionine-R-sulfoxide; L-Methionine Sulfoxide; magnesium; Mn2+; Sodium; Nicotinate; Ammonium; NMN; Nitrite; Nitrate; O2; octadecanoate (n-C18:0); Ornithine; Lead; L-phenylalanine; hydrogenphosphate; (R)-Pantothenate; L-proline; Putrescine; Pyridoxal; Pyridoxine; Raffinose; D-ribose; Riboflavin; D-serine; L-serine; sulfate; Spermidine; Stachyose; Succinate; Sucrose; Taurine; taurocholate; taurochenodeoxycholate; Thiamin; L-threonine; L-tryptophan; tetradecanoate (n-C14:0); L-tyrosine; uracil; Urea; L-valine; Xanthine; aldehydo-D-xylose; Zinc.